Pantothenate and CoA biosynthesis in Ligilactobacillus murinus
Subsystem of Lactobacillus murinus strain UBA3408 (Tjmoutinho/Lactobacillus), a genome-scale metabolic model of Ligilactobacillus murinus. It holds 10 reactions and 5 genes.
The model file names no subsystems; reactions are grouped by the subsystem or pathway that their identifiers have in BiGG, VMH, KEGG or MetaCyc, so a group may be only a fragment of its pathway.

- ATP + PAN ⇌ ADP + H+ + 4-phosphopantothenate in the cytosol. ATP:pantothenate 4'-phosphotransferase (EC 2.7.1.33), encoded by 1622_._18_._peg_._98 or 1622_._18_._peg_._98.
- CTP + L-Cysteine + 4-phosphopantothenate → PPi + CMP + 2 H+ + (R)-4'-Phosphopantothenoyl-L-cysteine in the cytosol. (R)-4'-Phosphopantothenate:L-cysteine ligase (EC 6.3.2.5), encoded by 1622_._18_._peg_._1008.
- ATP + N-Pantothenoylcysteine ⇌ ADP + H+ + (R)-4'-Phosphopantothenoyl-L-cysteine in the cytosol. ATP:pantothenate 4'-phosphotransferase (EC 2.7.1.33), encoded by 1622_._18_._peg_._98.
- H+ + (R)-4'-Phosphopantothenoyl-L-cysteine → CO2 + Phosphopantetheine in the cytosol. N-[(R)-4'-Phosphopantothenoyl]-L-cysteine carboxy-lyase (EC 4.1.1.36), encoded by 1622_._18_._peg_._1008 and 1622_._18_._peg_._1008.
- ATP + Phosphopantetheine ⇌ PPi + Dephospho-CoA in the cytosol. ATP:pantetheine-4'-phosphate adenylyltransferase (EC 2.7.7.3), encoded by 1622_._18_._peg_._1669.
- ATP + Dephospho-CoA → ADP + CoA + H+ in the cytosol. ATP:dephospho-CoA 3'-phosphotransferase (EC 2.7.1.24), encoded by 1622_._18_._peg_._1632.
- ATP + Pantetheine ⇌ ADP + H+ + Phosphopantetheine in the cytosol. ATP:pantothenate 4'-phosphotransferase (EC 2.7.1.33, 2.7.1.34), encoded by 1622_._18_._peg_._98.
- 2 H+ + Phosphopantetheine + apo-ACP → H2O + ACP in the cytosol. [Acyl-carrier-protein] 4'-pantetheine-phosphohydrolase (EC 3.1.4.14), no gene assigned.
- ATP + L-Cysteine + 4-phosphopantothenate → PPi + AMP + 2 H+ + (R)-4'-Phosphopantothenoyl-L-cysteine in the cytosol. (R)-4'-Phosphopantothenate:L-cysteine ligase (EC 6.3.2.5, 6.3.2.51), encoded by 1622_._18_._peg_._1008.
- H2O + 3-Methyl-2-oxobutanoate + 5-10-Methylenetetrahydrofolate ⇌ Tetrahydrofolate + 2-Dehydropantoate in the cytosol. 5,10-Methylenetetrahydrofolate:3-methyl-2-oxobutanoate hydroxymethyltransferase (EC 2.1.2.11), encoded by 1622_._18_._peg_._1202.